Folate Biosynthesis in Geobacillus kaustophilus HTA426
Subsystem of Geobacillus kaustophilus HTA426 SEED model (ModelSEED/ProjectNotebooks), a genome-scale metabolic model of Geobacillus kaustophilus HTA426. It holds 12 reactions and 10 genes.

reaction | equation | compartment | EC | gene rule | PMID
2-Amino-4-hydroxy-6-(D-erythro-1,2,3-trihydroxypropyl)-7,8- | Dihydroneopterin ⇌ Glycolaldehyde + 6-hydroxymethyl dihydropterin | cytosol | 4.1.2.25 | peg.101 | -
ATP:2-amino-4-hydroxy-6-hydroxymethyl-7,8-dihydropteridine | ATP + 6-hydroxymethyl dihydropterin ⇌ AMP + 2-Amino-4-hydroxy-6-hydroxymethyl-7-8-dihydropteridinediphosphate | cytosol | 2.7.6.3 | peg.49 | -
2-Amino-4-hydroxy-6-hydroxymethyl-7,8-dihydropteridine- | ABEE + 2-Amino-4-hydroxy-6-hydroxymethyl-7-8-dihydropteridinediphosphate → PPi + Dihydropteroate | cytosol | 2.5.1.15 | peg.100 | -
2-Amino-4-hydroxy-6-hydroxymethyl-7,8-dihydropteridine:4- | ABEE + 6-hydroxymethyl dihydropterin ⇌ H2O + Dihydropteroate | cytosol | 2.5.1.15 | peg.100 | -
7,8-dihydropteroate:L-glutamate ligase (ADP-forming) | ATP + L-Glutamate + Dihydropteroate → ADP + Phosphate + H+ + Dihydrofolate | cytosol | 6.3.2.12 | peg.2792 | -
5,6,7,8-Tetrahydrofolate:NADP+ oxidoreductase | NADP + Tetrahydrofolate ⇌ NADPH + H+ + Dihydrofolate | cytosol | 1.5.1.3 | peg.624 | -
Dihydrofolate:NADP+ oxidoreductase | NADP + Dihydrofolate ⇌ NADPH + H+ + Folate | cytosol | 1.5.1.3 | peg.624 | -
5,10-Methylenetetrahydrofolate:glycine hydroxymethyltransferase | H2O + Glycine + 5-10-Methylenetetrahydrofolate ⇌ L-Serine + Tetrahydrofolate | cytosol | 2.1.2.1 | peg.3444 | -
Tetrahydrofolate:L-glutamate gamma-ligase (ADP-forming) | ATP + L-Glutamate + Tetrahydrofolate → ADP + Phosphate + H+ + THF-L-glutamate | cytosol | 6.3.2.17 | peg.2792 | -
5,10-methylenetetrahydrofolate:NADP+ oxidoreductase | NADP + 5-10-Methylenetetrahydrofolate ⇌ NADPH + 5-10-Methenyltetrahydrofolate | cytosol | 1.5.1.5 | peg.1238 | -
chorismate:L-glutamine aminotransferase | L-Glutamine + Chorismate ⇌ L-Glutamate + ADC | cytosol | 2.6.1.85 | peg.97 and peg.98 | -
4-amino-4-deoxychorismate pyruvate-lyase | ADC → Pyruvate + H+ + ABEE | cytosol | 4.1.3.38 | peg.99 | -